EMBL GEMs Campylobacter jejuni isolate W1: Lipopolysaccharide Biosynthesis / Recycling
Organism: Campylobacter jejuni isolate W1
30 reactions and 19 genes.
The model file names no subsystems; reactions are grouped by the subsystem or pathway that their identifiers have in BiGG, VMH, KEGG or MetaCyc, so a group may be only a fragment of its pathway.

- D-Arabinose 5-phosphate + H2O + Phosphoenolpyruvate → 3-Deoxy-D-manno-octulosonate 8-phosphate + Phosphate in the cytosol. 3-deoxy -D-manno-octulosonic -acid 8-phosphate synthase (EC 2.5.1.55), encoded by WP_087723544.1.
- H2O + 3-Deoxy-D-manno-octulosonate 8-phosphate → 3-Deoxy-D-manno-2-octulosonate + Phosphate in the cytosol. 3-deoxy-manno-octulosonate-8-phosphatase (EC 3.1.3.45), encoded by WP_087723928.1.
- Sedoheptulose 7-phosphate → D-Glycero-D-manno-heptose 7-phosphate in the cytosol. Sedoheptulose 7-phosphate isomerase (EC 5.3.1.28), encoded by WP_087723647.1 or WP_087724535.1.
- ATP + D-Glycero-D-manno-heptose 7-phosphate → ADP + D-Glycero-D-manno-heptose 1,7-bisphosphate + H+ in the cytosol. D-glycero-D-manno-heptose 7-phosphate kinase, encoded by WP_087722987.1 or WP_087723645.1.
- D-Glycero-D-manno-heptose 1,7-bisphosphate + H2O → D-Glycero-D-manno-heptose 1-phosphate + Phosphate in the cytosol. D-glycero-D-manno-heptose 1,7-bisphosphate phosphatase, encoded by WP_087723640.1.
- ATP + D-Glycero-D-manno-heptose 1-phosphate + H+ → ADP-D-glycero-D-manno-heptose + Diphosphate in the cytosol. D-glycero-D-manno-hepose 1-phosphate adenyltransferase (EC 2.7.7.70), encoded by WP_087722987.1 or WP_087723645.1.
- ADP-D-glycero-D-manno-heptose → ADP-L-glycero-D-manno-heptose in the cytosol. ADP-D-glycero-D-manno-heptose epimerase (EC 5.1.3.20), encoded by WP_087723643.1.
- ADP-L-glycero-D-manno-heptose + KDO(2)-lipid (A) → ADP + H+ + Heptosyl-kdo2-lipidA in the cytosol. Heptosyltransferase I (LPS core synthesis) (EC 2.4), no gene assigned.
- ADP-L-glycero-D-manno-heptose + Heptosyl-kdo2-lipidA → ADP + H+ + Heptosyl-heptosyl-kdo2-lipidA in the cytosol. Heptosyltransferase II (LPS core synthesis) (EC 2), encoded by WP_087722724.1.
- Heptosyl-heptosyl-kdo2-lipidA + UDPglucose → H+ + UDP + Glucosyl-heptosyl-heptosyl-kdo2-lipidA in the cytosol. Glucosyltransferase (LPS core synthesis) (glucosyl-(1->4Hep1)-heptosyl-(1->3)-heptosyl-(1->5)-kdo2-lipidA), encoded by WP_087722745.1.
- ADP-L-glycero-D-manno-heptose + Glucosyl-heptosyl-heptosyl-kdo2-lipidA → ADP + H+ + Heptosyl-glucosyl-heptosyl-heptosyl-kdo2-lipidA in the cytosol. Heptosyltransferase (LPS core synthesis) (heptosyl-(1->3Hep2)-glucosyl-(1->4Hep1)-heptosyl-(1->3)-heptosyl-(1->5)-kdo2-lipidA), no gene assigned.
- ATP [cytosol] + H2O [cytosol] + Heptosyl-glucosyl-heptosyl-heptosyl-kdo2-lipidA [cytosol] → ADP [cytosol] + H+ [cytosol] + Phosphate [cytosol] + Heptosyl-glucosyl-heptosyl-heptosyl-kdo2-lipidA [periplasm]. Geobacter metallireucens modelified lipid A transport via ABC system (periplasm), encoded by WP_087725414.1.
- Undecaprenyl phosphate-4-amino-4-deoxy-L-arabinose + Heptosyl-glucosyl-heptosyl-heptosyl-kdo2-lipidA → Undecaprenyl phosphate + 4-Amino-4-deoxy-L-arabinose modified core oligosaccharide lipid A (G. metallireducens, variant 1) in the periplasm. 4-amino-4-deoxy-L-arabinotransferase (LPS lipid A modification, periplasmic face of membrane)), no gene assigned.
- ATP [cytosol] + H2O [cytosol] + 4-Amino-4-deoxy-L-arabinose modified core oligosaccharide lipid A (G. metallireducens, variant 1) [periplasm] → ADP [cytosol] + H+ [cytosol] + Phosphate [cytosol] + 4-Amino-4-deoxy-L-arabinose modified core oligosaccharide lipid A (G. metallireducens, variant 1) [extracellular space]. G. metallireducens core lipid A transport via ABC system (periplasm to extracellular), no gene assigned.
- Undecaprenyl phosphate [periplasm] → Undecaprenyl phosphate [cytosol]. Undecaprenyl phosphate transport (cytoplasm to periplasm), no gene assigned.
- (R)-3-Hydroxytetradecanoyl-[acyl-carrier protein] + UDP-N-acetyl-D-glucosamine ⇌ Acyl carrier protein + UDP-3-O-(3-hydroxytetradecanoyl)-N-acetylglucosamine in the cytosol. UDP-N-acetylglucosamine acyltransferase (EC 2.3.1.129), encoded by WP_087722961.1.
- H2O + UDP-3-O-(3-hydroxytetradecanoyl)-N-acetylglucosamine → Acetate + UDP-3-O-(3-hydroxytetradecanoyl)-D-glucosamine in the cytosol. UDP-3-O-acetylglucosamine deacetylase (EC 3.5.1.108), no gene assigned.
- (R)-3-Hydroxytetradecanoyl-[acyl-carrier protein] + UDP-3-O-(3-hydroxytetradecanoyl)-D-glucosamine → Acyl carrier protein + H+ + UDP-2,3-bis(3-hydroxytetradecanoyl)glucosamine in the cytosol. UDP-3-O-(3-hydroxymyristoyl)glucosamine acyltransferase (EC 2.3.1.191), no gene assigned.
- 2,3-Bis(3-hydroxytetradecanoyl)-beta-D-glucosaminyl 1-phosphate + UDP-2,3-bis(3-hydroxytetradecanoyl)glucosamine → H+ + Lipid A Disaccharide + UDP in the cytosol. Lipid A disaccaride synthase (EC 2.4.1.182), no gene assigned.
- ATP + Lipid A Disaccharide → ADP + H+ + 2,3,2'3'-Tetrakis(beta-hydroxymyristoyl)-D-glucosaminyl-1,6-beta-D-glucosamine 1,4'-bisphosphate in the cytosol. Tetraacyldisaccharide 4'kinase (EC 2.7.1.130), encoded by WP_087725437.1.
- CMP-3-deoxy-D-manno-octulosonate + 2,3,2'3'-Tetrakis(beta-hydroxymyristoyl)-D-glucosaminyl-1,6-beta-D-glucosamine 1,4'-bisphosphate → CMP + H+ + KDO-lipid IV(A) in the cytosol. 3-deoxy-D-manno-octulosonic acid transferase (EC 2.4.99.12), no gene assigned.
- CMP-3-deoxy-D-manno-octulosonate + KDO-lipid IV(A) → CMP + H+ + KDO(2)-lipid IV(A) in the cytosol. 3-deoxy-D-manno-octulosonic acid transferase (EC 2.4.99.13), no gene assigned.
- Dodecanoyl-ACP (n-C12:0ACP) + KDO(2)-lipid IV(A) → Acyl carrier protein + KDO(2)-lipid IV(A) with laurate in the cytosol. Endotoxin Synthesis (lauroyl transferase) (EC 2.3.1.241), encoded by WP_087722747.1.
- KDO(2)-lipid IV(A) with laurate + Myristoyl-ACP (n-C14:0ACP) → Acyl carrier protein + KDO(2)-lipid (A) in the cytosol. Endotoxin Synthesis (myristoyl transferase) (EC 2.3.1.243), no gene assigned.
- ATP [cytosol] + H2O [cytosol] + KDO(2)-lipid (A) [cytosol] → ADP [cytosol] + H+ [cytosol] + Phosphate [cytosol] + KDO(2)-lipid (A) [periplasm]. Lipid A transport via ABC system (periplasm), encoded by WP_087722754.1 or WP_087724022.1 or WP_087725414.1.
- KDO(2)-lipid (A) [periplasm] → KDO(2)-lipid (A) [extracellular space]. Lipid A transport via vector (periplasm to extracellular), no gene assigned.
- H2O + UDP-2,3-bis(3-hydroxytetradecanoyl)glucosamine → 2 H+ + 2,3-Bis(3-hydroxytetradecanoyl)-beta-D-glucosaminyl 1-phosphate + UMP in the cytosol. UDP-sugar hydrolase (EC 3.6.1.54), encoded by WP_087723084.1.
- NAD+ + UDP-D-glucuronate → CO2 + NADH + UDP-4-keto-pyranose in the cytosol. UDP-glucuronate C-4'' decarboxylase (EC 1.1.1.305), no gene assigned.
- L-Glutamate + UDP-4-keto-pyranose ⇌ 2-Oxoglutarate + Uridine 5''-diphospho-{beta}-4-deoxy-4-amino-L-arabinose in the cytosol. UDP-4''-ketopentose:UDP-4-amino-4-deoxy-L-arabinose aminotransferase (EC 2.6.1.87), encoded by WP_087722589.1 or WP_087724527.1.
- Undecaprenyl phosphate-4-amino-4-deoxy-L-arabinose [cytosol] → Undecaprenyl phosphate-4-amino-4-deoxy-L-arabinose [periplasm]. Transport (cytoplasm to periplasm), no gene assigned.